SRR9274601.asm1 (Gibbons-Lab/2021_microbiome_course_data): Methionine Metabolism
Organism: an organism or community that the file does not name
27 reactions and 21 genes.
The model file names no subsystems; reactions are grouped by the subsystem or pathway that their identifiers have in BiGG, VMH, KEGG or MetaCyc, so a group may be only a fragment of its pathway.

reaction | equation | compartment | EC | gene rule | PMID
Acireductone dioxygenase | 1,2-Dihydroxy-5-(methylthio)pent-1-en-3-one + O2 => 4-Methylthio-2-oxobutanoate + Formate + H+ | cytosol | 1.13.11.54 | - | -
Methionine transaminase | 4-Methylthio-2-oxobutanoate + L-Glutamate <=> 2-Oxoglutarate + H+ + L-Methionine | cytosol | 2.6.1.5, 2.6.1.57 | k141_169_15 or k141_284_90 | -
Methionine adenosyltransferase | ATP + H2O + L-Methionine => S-Adenosyl-L-methionine + Phosphate + Diphosphate | cytosol | 2.5.1.6 | k141_265_10 or (k141_121_13 and k141_265_10) | -
Cytosine 5 methyltransferase | S-Adenosyl-L-methionine + Cytosine <=> 5-Methylcytosine + S-Adenosyl-L-homocysteine + H+ | cytosol | 2.1.1.37 | k141_255_89 | -
S-adenosylhomocysteine nucleosidase | S-Adenosyl-L-homocysteine + H2O => Adenine + S-Ribosyl-L-homocysteine | cytosol | 3.2.2.9 | k141_64_12 | -
Adenosylhomocysteinase | S-Adenosyl-L-homocysteine + H2O <=> Adenosine + L-Homocysteine | cytosol | 3.3.1.1 | k141_280_35 | -
Cystathionine beta synthase | L-Homocysteine + L-Serine => L-Cystathionine + H2O | cytosol | 4.2.1.22 | k141_199_57 or k141_201_27 | -
Cystathionine g lyase | L-Cystathionine + H2O => 2-Oxobutanoate + L-Cysteine + Ammonium | cytosol | 4.4.1.1 | k141_175_59 | -
Metb1 (rev) | O Acetyl L homoserine + L-Cysteine <=> Acetate + L-Cystathionine + H+ | cytosol | 2.5.1.48 | k141_85_13 | -
HCYSS2 | Acetate + H+ + L-Homocysteine + Sulfite + Oxidized thioredoxin => O Acetyl L homoserine + Reduced thioredoxin + Thiosulfate | cytosol | - | k141_175_59 | -
O acetylhomoserine  thiol  lyase | O Acetyl L homoserine + Methanethiol => Acetate + H+ + L-Methionine | cytosol | 2.5.1.49 | k141_175_59 or (k141_199_57 and k141_85_13) | -
Methionine g lyase | H2O + L-Methionine => 2-Oxobutanoate + Methanethiol + Ammonium | cytosol | 4.4.1.11 | k141_175_59 | -
Methionine oxidation (spontaneous) | Hydrogen peroxide + L-Methionine => H2O + L-Methionine Sulfoxide | cytosol | - | none (spontaneous) | -
L-methionine-S-oxide reductase | L-Methionine Sulfoxide + Reduced thioredoxin => H2O + L-Methionine + Oxidized thioredoxin | cytosol | 1.8.4.13, 1.8.4.14 | k141_173_34 or k141_255_118 or k141_43_96 or (k141_173_34 and k141_199_25) or (k141_173_34 and k141_255_118) or (k141_199_25 and k141_43_96) | -
Methionine oxidation 2 (spontaneous) | Hydrogen peroxide + L-Methionine => H2O + L-methionine-R-sulfoxide | cytosol | - | none (spontaneous) | -
L-methionine-R-sulfoxide reductase | L-methionine-R-sulfoxide + Reduced thioredoxin => H2O + L-Methionine + Oxidized thioredoxin | cytosol | 1.8.4.14 | k141_173_34 or k141_255_118 or k141_43_96 or (k141_173_34 and k141_199_25) or (k141_173_34 and k141_255_118) or (k141_199_25 and k141_43_96) | -
MS_1 | L-Homocysteine + 5 Methyltetrahydropteroyltri L glutamate C25H36N8O12 <=> Tetrahydropteroyltri L glutamate C24H34N8O12 + L-Methionine | cytosol | - | k141_93_77 | -
O acetylhomoserine  thiol  lyase | O Acetyl L homoserine + Hydrogen sulfide => Acetate + H+ + L-Homocysteine | cytosol | 2.5.1.49 | k141_175_59 or k141_85_13 | -
Homocysteine S-methyltransferase | S-Adenosyl-L-methionine + L-Homocysteine => S-Adenosyl-L-homocysteine + H+ + L-Methionine | cytosol | 2.1.1.10 | k141_43_56 or k141_64_6 | -
Methionine synthase | 5-Methyltetrahydrofolate + L-Homocysteine => H+ + L-Methionine + 5,6,7,8-Tetrahydrofolate | cytosol | 2.1.1.13 | k141_43_56 | -
O succinylhomoserine lyase  H2S | Hydrogen sulfide + O-Succinyl-L-homoserine <=> L-Homocysteine + Succinate + H+ | cytosol | 2.5.1.-, 2.5.1.48 | k141_175_59 or k141_85_13 | -
O-succinylhomoserine lyase (H2S) | Hydrogen sulfide + O-Succinyl-L-homoserine <=> H+ + L-Homocysteine + Succinate | cytosol | 2.5.1.-, 2.5.1.48 | k141_175_59 or k141_85_13 | -
Cystathionine b-lyase | L-Cystathionine + H2O => L-Homocysteine + Ammonium + Pyruvate | cytosol | 4.4.1.8 | k141_154_40 or k141_175_59 or k141_269_3 | -
O-succinylhomoserine lyase (L-cysteine) | L-Cysteine + O-Succinyl-L-homoserine => L-Cystathionine + H+ + Succinate | cytosol | 2.5.1.48 | k141_175_59 or k141_85_13 | -
Homoserine O trans acetylase | Acetyl-CoA + L-Homoserine => O Acetyl L homoserine + CoA | cytosol | 2.3.1.31 | k141_169_13 or k141_175_59 | -
Homoserine O-succinyltransferase | L-Homoserine + Succinyl-CoA => CoA + O-Succinyl-L-homoserine | cytosol | 2.3.1.46 | k141_169_13 | -
O succinylhomoserine lyase  elimination   reversible | H2O + O-Succinyl-L-homoserine => 2-Oxobutanoate + H+ + Ammonium + Succinate | cytosol | 2.5.1.48, 4.2.99.9 | k141_85_13 | -

Genes: k141_64_12, k141_280_35, k141_175_59, k141_199_57, k141_85_13, k141_169_15, k141_284_90, k141_154_40, k141_269_3, k141_201_27, k141_255_89, k141_43_56, k141_64_6, k141_169_13, k141_265_10, k141_121_13, k141_173_34, k141_255_118, k141_43_96, k141_199_25, k141_93_77